Lysine biosynthesis in an organism or community that the file does not name
Subsystem of R_hominis (behzadk/ParaGEM), a genome-scale metabolic model of an organism or community that the file does not name. It holds 3 reactions and 1 gene.
The model file names no subsystems; reactions are grouped by the subsystem or pathway that their identifiers have in BiGG, VMH, KEGG or MetaCyc, so a group may be only a fragment of its pathway.

- Acetyl-CoA + H2O + 2,3,4,5-Tetrahydrodipicolinate => CoA + N-Acetyl-L-2-amino-6-oxopimelate in the cytosol. L-2,3,4,5-tetrahydrodipicolinate N2-acetyltransferase (EC 2.3.1.89), no gene assigned.
- L-Glutamate + N-Acetyl-L-2-amino-6-oxopimelate <=> 2-Oxoglutarate + N6-Acetyl-LL-2,6-diaminoheptanedioate in the cytosol. E N-acetyl-L,L-diaminopimelate aminotransferase (EC 2.6.1.-), encoded by AEN96239_1.
- H2O + N6-Acetyl-LL-2,6-diaminoheptanedioate <=> LL-2,6-Diaminoheptanedioate + Acetate in the cytosol. N-acetyl-L,L-diaminopimelate deacetylase (EC 3.5.1.47), no gene assigned.